One subsystem of AGORA2 Escherichia coli P0302308 3, a genome-scale metabolic model of Escherichia coli P0302308 3, version 2.01: 33 reactions and 47 genes.

1. 6-phospho-beta-glucosidase, EC 3.2.1.86
   H2O + Salicin 6-phosphate → 2-(Hydroxymethyl)phenol + D-Glucose 6-phosphate  (cytosol)
   Genes: ECP03023083_RS11150 or ECP03023083_RS17510 or ECP03023083_RS22010
   MetaNetX MNXR68225

2. alpha-D-Glucose 6-phosphate ketol-isomerase, EC 5.3.1.9
   D-Glucose 6-phosphate ⇌ beta-D-glucose 6-phosphate  (cytosol)
   Genes: ECP03023083_RS23860
   MetaNetX MNXR69084

3. beta-D-Glucose 6-phosphate ketol-isomerase, EC 5.3.1.9
   beta-D-glucose 6-phosphate ⇌ D-Fructose 6-phosphate  (cytosol)
   Genes: ECP03023083_RS23860
   MetaNetX MNXR82946

4. Phosphofructokinase, EC 2.7.1.11
   ATP + D-Fructose 6-phosphate → ADP + D-Fructose 1,6-bisphosphate + H+  (cytosol)
   Genes: 1116155.3.2348_23.peg or 1116155.3.4618_22.peg
   MetaNetX MNXR102507

5. Fructose-Bisphosphate Aldolase, EC 4.1.2.13
   D-Fructose 1,6-bisphosphate ⇌ Dihydroxyacetone phosphate + Glyceraldehyde 3-phosphate  (cytosol)
   Genes: 1116155.3.2601_4.peg or 1116155.3.3497_5.peg
   Rhea 14732; KEGG R01068; MetaNetX MNXR99459

6. Triose-Phosphate Isomerase, EC 5.3.1.1
   Dihydroxyacetone phosphate ⇌ Glyceraldehyde 3-phosphate  (cytosol)
   Genes: 1116155.3.4622_45.peg
   KEGG R01015; MetaNetX MNXR104918

7. Glyceraldehyde-3-Phosphate Dehydrogenase, EC 1.2.1.12, 1.2.1.59
   Glyceraldehyde 3-phosphate + NAD+ + phosphate ⇌ 3-Phospho-D-glyceroyl phosphate + H+ + NADH  (cytosol)
   Genes: 1116155.3.1896_11.peg or 1116155.3.2410_11.peg
   Rhea 10303; KEGG R01061; MetaNetX MNXR100040

8. Acylphosphatase, EC 3.6.1.7
   3-Phospho-D-glyceroyl phosphate + H2O → 3-Phospho-D-glycerate + H+ + phosphate  (cytosol)
   Genes: ECP03023083_RS07615
   KEGG R01515; MetaNetX MNXR95410

9. Phosphoglycerate Kinase, EC 2.7.2.3
   3-Phospho-D-glycerate + ATP ⇌ 3-Phospho-D-glyceroyl phosphate + ADP  (cytosol)
   Genes: 1116155.3.3498_30.peg
   Rhea 14804; KEGG R01512; MetaNetX MNXR102538

10. Phosphoglycerate Mutase, EC 5.4.2.1, 5.4.2.11, 5.4.2.12
   D-Glycerate 2-phosphate ⇌ 3-Phospho-D-glycerate  (cytosol)
   Genes: 1116155.3.1050_33.peg or 1116155.3.5191_33.peg
   Rhea 15904; KEGG R01518; MetaNetX MNXR102547

11. Fructose-Bisphosphatase, EC 3.1.3.11
   D-Fructose 1,6-bisphosphate + H2O → D-Fructose 6-phosphate + phosphate  (cytosol)
   Genes: 1116155.3.3507_10.peg or 1116155.3.4628_10.peg or 1116155.3.4963_8.peg
   MetaNetX MNXR99465

12. Glucose-6-Phosphate Isomerase, EC 5.3.1.9
   D-Glucose 6-phosphate ⇌ D-Fructose 6-phosphate  (cytosol)
   Genes: 1116155.3.4723_27.peg
   MetaNetX MNXR102535

13. phosphoglucomutase, EC 5.4.2.2
   beta D-Glucose 1-phosphate ⇌ beta-D-glucose 6-phosphate  (cytosol)
   Genes: ECP03023083_RS09360
   MetaNetX MNXR6562

14. Phosphoglucomutase, EC 5.4.2.2, 5.4.2.5, 5.4.2.8
   D-Glucose 1-phosphate ⇌ D-Glucose 6-phosphate  (cytosol)
   Genes: ECP03023083_RS05045
   KEGG R08639; MetaNetX MNXR102548

15. Salicin 6 phosphate glucohydrolase, EC 3.2.1.86
   H2O + Salicin 6-phosphate → 2-(Hydroxymethyl)phenol + beta-D-glucose 6-phosphate  (cytosol)
   Genes: ECP03023083_RS16450 or (ECP03023083_RS22010 or ECP03023083_RS17510 or ECP03023083_RS11150)
   MetaNetX MNXR54928

16. Arbutin 6-phosphate glucohydrolase, EC 3.2.1.86
   Arbutin 6-phosphate + H2O → D-Glucose 6-phosphate + Hydroquinone  (cytosol)
   Genes: ECP03023083_RS11150 or ECP03023083_RS17510 or ECP03023083_RS22010
   MetaNetX MNXR80352

17. Arbutin 6-phosphate glucohydrolase, EC 3.2.1.86
   Arbutin 6-phosphate + H2O → beta-D-glucose 6-phosphate + Hydroquinone  (cytosol)
   Genes: ECP03023083_RS16450 or (ECP03023083_RS11150 or ECP03023083_RS17510 or ECP03023083_RS22010)
   MetaNetX MNXR79708

18. Acetyl Coenzyme A Synthetase, EC 6.2.1.1
   Acetate + ATP + CoA → Acetyl-CoA + AMP + Diphosphate  (cytosol)
   Genes: ECP03023083_RS24100
   Rhea 23179; KEGG R00235; MetaNetX MNXR95413

19. pyruvate dehydrogenase (dihydrolipoamide) reversible, EC 2.3.1.12
   S-Acetyldihydrolipoamide + CoA ⇌ Acetyl-CoA + dihydrolipoamide  (cytosol)
   Genes: ECP03023083_RS01930
   MetaNetX MNXR55828

20. pyruvate dehydrogenase (dihydrolipoamide dehydrogenase), EC 1.8.1.4
   dihydrolipoamide + NAD+ → H+ + lipoamide + NADH  (cytosol)
   Genes: ECP03023083_RS01935 or ECP03023083_RS01935 or ECP03023083_RS03200
   MetaNetX MNXR55548

21. alcohol dehydrogenase (ethanol), EC 1.1.1.1, 1.1.1.71
   Ethanol + NAD+ ⇌ Acetaldehyde + H+ + NADH  (cytosol)
   Genes: ECP03023083_RS28385 or ECP03023083_RS29185 or ECP03023083_RS10790 or ECP03023083_RS25225 or ECP03023083_RS21275 or ECP03023083_RS03330 or ECP03023083_RS23115 or ECP03023083_RS08940
   Rhea 25293; KEGG R00754; MetaNetX MNXR95725

22. 6-phospho-beta-glucosidase, EC 3.2.1.86
   6-Phospho-beta-D-glucosyl-(1,4)-D-glucose + H2O → D-Glucose 6-phosphate + D-glucose  (cytosol)
   Genes: ECP03023083_RS22010 or ECP03023083_RS17510 or ECP03023083_RS11150
   MetaNetX MNXR93692

23. aldose 1-epimerase (glucose), reversible, EC 5.1.3.3
   beta D-glucose ⇌ D-glucose  (cytosol)
   Genes: ECP03023083_RS00955 or ECP03023083_RS05415 or ECP03023083_RS23130
   MetaNetX MNXR93728

24. Hexokinase (D-Glucose:ATP), EC 2.7.1.1, 2.7.1.2
   ATP + D-glucose → ADP + D-Glucose 6-phosphate + H+  (cytosol)
   Genes: ECP03023083_RS14840
   Rhea 17828; KEGG R00299; MetaNetX MNXR100612

25. Enolase, EC 4.2.1.11
   D-Glycerate 2-phosphate ⇌ H2O + Phosphoenolpyruvate  (cytosol)
   Genes: 1116155.3.3327_3.peg or 1116155.3.3328_3.peg
   Rhea 10167; KEGG R00658; MetaNetX MNXR97932

26. Pyruvate Kinase, EC 2.7.1.40
   ADP + H+ + Phosphoenolpyruvate → ATP + Pyruvate  (cytosol)
   Genes: 1116155.3.1996_36.peg or 1116155.3.2300_36.peg
   Rhea 18160; KEGG R00200; MetaNetX MNXR103371

27. L-Lactate Dehydrogenase, EC 1.1.1.27
   L-lactate + NAD+ ⇌ H+ + NADH + Pyruvate  (cytosol)
   Genes: ECP03023083_RS21395
   Rhea 23447; KEGG R00703; MetaNetX MNXR101040

28. phosphoenolpyruvate synthase, EC 2.7.9.2
   ATP + H2O + Pyruvate → AMP + 2 H+ + Phosphoenolpyruvate + phosphate  (cytosol)
   Genes: ECP03023083_RS11875
   MetaNetX MNXR4414

29. fructose-1-phosphate kinase, EC 2.7.1.56
   ATP + D-Fructose 1-phosphate → ADP + D-Fructose 1,6-bisphosphate + H+  (cytosol)
   Genes: unknown gene and ECP03023083_RS13590
   MetaNetX MNXR2301

30. Glucose-1-phosphatase, irreversible
   D-Glucose 1-phosphate + H2O → D-glucose + phosphate  (cytosol)
   Genes: ECP03023083_RS07790

31. glucose-1-phosphate adenylyltransferase, EC 2.7.7.27
   ATP + D-Glucose 1-phosphate + H+ → ADP alpha-D-glucoside(2-) + Diphosphate  (cytosol)
   Genes: ECP03023083_RS20265 and unknown gene
   MetaNetX MNXR33815

32. ATPD-glucose 6-phosphotransferase, EC 2.7.1.1
   ATP + beta D-glucose → ADP + beta-D-glucose 6-phosphate + H+  (cytosol)
   Genes: ECP03023083_RS14840
   MetaNetX MNXR5673

33. Phosphofructokinase, EC 2.7.1.11
   ATP + D-Tagatose 6-phosphate → ADP + H+ + D-Tagatose 1,6-biphosphate  (cytosol)
   Genes: ECP03023083_RS13590 and unknown gene
   MetaNetX MNXR4173

Subsystem: Glycolysis/gluconeogenesis